One subsystem of GCA_013304445.1 (dienerlab/2026_strain_course), a genome-scale metabolic model of an organism or community that the file does not name: 40 reactions and 11 genes.

reaction | equation | compartment | EC | gene rule | PMID
2-phospho-D-glycerate hydro-lyase (phosphoenolpyruvate-forming) | 2-Phospho-D-glycerate <=> H2O + Phosphoenolpyruvate | cytosol | 4.2.1.11 | JAAITA010000001_1_357 | -
ATP:pyruvate 2-O-phosphotransferase | H+ + ADP + Phosphoenolpyruvate => Pyruvate + ATP | cytosol | 2.7.1.40 | JAAITA010000001_1_234 | -
ATP:pyruvate,water phosphotransferase | H2O + Pyruvate + ATP => Phosphate + 3 H+ + AMP + Phosphoenolpyruvate | cytosol | 2.7.9.2 | - | -
GTP:pyruvate 2-O-phosphotransferase | H+ + Phosphoenolpyruvate + GDP => Pyruvate + GTP | cytosol | 2.7.1.40 | JAAITA010000001_1_234 | -
CTP:pyruvate 2-O-phosphotransferase | H+ + Phosphoenolpyruvate + CDP => Pyruvate + CTP | cytosol | 2.7.1.40 | JAAITA010000001_1_234 | -
CTP:D-fructose-6-phosphate 1-phosphotransferase | CTP + D-fructose-6-phosphate => H+ + CDP + D-fructose-1,6-bisphosphate | cytosol | 2.7.1.11 | JAAITA010000009_1_60 or JAAITA010000040_1_10 | -
D-Fructose-1,6-bisphosphate 1-phosphohydrolase | H2O + D-fructose-1,6-bisphosphate => Phosphate + D-fructose-6-phosphate | cytosol | 3.1.3.11 | JAAITA010000001_1_398 | -
ATP:D-fructose-6-phosphate 1-phosphotransferase | ATP + D-fructose-6-phosphate => H+ + ADP + D-fructose-1,6-bisphosphate | cytosol | 2.7.1.11 | JAAITA010000009_1_60 or JAAITA010000040_1_10 | -
D-fructose-1,6-bisphosphate D-glyceraldehyde-3-phosphate-lyase (glycerone-phosphate-forming) | D-fructose-1,6-bisphosphate <=> Glycerone-phosphate + Glyceraldehyde3-phosphate | cytosol | 4.1.2.13 | JAAITA010000005_1_119 | -
D-glyceraldehyde-3-phosphate aldose-ketose-isomerase | Glyceraldehyde3-phosphate <=> Glycerone-phosphate | cytosol | 5.3.1.1 | JAAITA010000001_1_348 | -
Sedoheptulose 1,7-bisphosphate D-glyceraldehyde-3-phosphate-lyase | Sedoheptulose 1,7-bisphosphate <=> Glycerone-phosphate + D-Erythrose4-phosphate | cytosol | 4.1.2.13 | JAAITA010000005_1_119 | -
D-Fructose 1-phosphate D-glyceraldehyde-3-phosphate-lyase | D-fructose-1-phosphate <=> Glycerone-phosphate + D-Glyceraldehyde | cytosol | 4.1.2.13 | JAAITA010000005_1_119 | -
beta-D-fructose-1,6-bisphosphate D-glyceraldehyde-3-phosphate-lyase (glycerone-phosphate-forming) | 1,6-di-O-phosphonato-beta-D-fructofuranose <=> Glycerone-phosphate + Glyceraldehyde3-phosphate | cytosol | 4.1.2.13 | JAAITA010000005_1_119 | -
D-Glyceraldehyde-3-phosphate:NAD+ oxidoreductase(phosphorylating) | Phosphate + NAD + Glyceraldehyde3-phosphate <=> H+ + NADH + 1,3-Bisphospho-D-glycerate | cytosol | 1.2.1.12 | JAAITA010000001_1_346 | -
ATP:3-phospho-D-glycerate 1-phosphotransferase | ATP + 3-Phosphoglycerate <=> ADP + 1,3-Bisphospho-D-glycerate | cytosol | 2.7.2.3 | JAAITA010000001_1_347 | -
3-phospho-D-glycerate 1,2-phosphomutase | H+ + 1,3-Bisphospho-D-glycerate => DPG | cytosol | 5.4.2.11 | - | -
2,3-bisphospho-D-glycerate 2-phosphohydrolase | H2O + DPG => Phosphate + 2 H+ + 3-Phosphoglycerate | cytosol | 5.4.2.11 | - | -
2-Phospho-D-glycerate 2,3-phosphomutase | 2-Phospho-D-glycerate <=> 3-Phosphoglycerate | cytosol | 5.4.2.12 | JAAITA010000001_1_355 or JAAITA010000033_1_15 | -
UTP:D-fructose-6-phosphate 1-phosphotransferase | UTP + D-fructose-6-phosphate => H+ + UDP + D-fructose-1,6-bisphosphate | cytosol | 2.7.1.11 | JAAITA010000009_1_60 or JAAITA010000040_1_10 | -
ITP:D-fructose-6-phosphate 1-phosphotransferase | ITP + D-fructose-6-phosphate => H+ + IDP + D-fructose-1,6-bisphosphate | cytosol | 2.7.1.11 | JAAITA010000009_1_60 or JAAITA010000040_1_10 | -
ITP:pyruvate 2-O-phosphotransferase | H+ + Phosphoenolpyruvate + IDP => Pyruvate + ITP | cytosol | 2.7.1.40 | JAAITA010000001_1_234 | -
ITP:Sedoheptulose 7-phosphate 1-phosphotransferase | ITP + Sedoheptulose7-phosphate => H+ + IDP + Sedoheptulose 1,7-bisphosphate | cytosol | 2.7.1.11 | JAAITA010000009_1_60 or JAAITA010000040_1_10 | -
ITP:D-Tagatose 6-phosphate 1-phosphotransferase | ITP + D-Tagatose 6-phosphate => H+ + IDP + D-Tagatose 1,6-biphosphate | cytosol | 2.7.1.11 | JAAITA010000009_1_60 or JAAITA010000040_1_10 | -
ITP:D-fructose-6-phosphate 1-phosphotransferase | ITP + 6-O-phosphonato-beta-D-fructofuranose => H+ + IDP + 1,6-di-O-phosphonato-beta-D-fructofuranose | cytosol | 2.7.1.11 | JAAITA010000009_1_60 or JAAITA010000040_1_10 | -
beta-D-Fructose 1,6-bisphosphate 1-phosphohydrolase | H2O + 1,6-di-O-phosphonato-beta-D-fructofuranose => Phosphate + 6-O-phosphonato-beta-D-fructofuranose | cytosol | 3.1.3.11 | JAAITA010000001_1_398 | -
CTP:D-fructose-6-phosphate 1-phosphotransferase | CTP + 6-O-phosphonato-beta-D-fructofuranose => H+ + CDP + 1,6-di-O-phosphonato-beta-D-fructofuranose | cytosol | 2.7.1.11 | JAAITA010000009_1_60 or JAAITA010000040_1_10 | -
Fructose-bisphosphatase | H2O + 1,6-di-O-phosphonato-beta-D-fructofuranose => Phosphate + D-fructose-6-phosphate | cytosol | 3.1.3.11 | JAAITA010000001_1_398 | -
UTP:D-fructose-6-phosphate 1-phosphotransferase | UTP + 6-O-phosphonato-beta-D-fructofuranose => H+ + UDP + 1,6-di-O-phosphonato-beta-D-fructofuranose | cytosol | 2.7.1.11 | JAAITA010000009_1_60 or JAAITA010000040_1_10 | -
ATP:D-fructose-6-phosphate 1-phosphotransferase | ATP + 6-O-phosphonato-beta-D-fructofuranose => H+ + ADP + 1,6-di-O-phosphonato-beta-D-fructofuranose | cytosol | 2.7.1.11 | JAAITA010000009_1_60 or JAAITA010000040_1_10 | -
CTP:Sedoheptulose 7-phosphate 1-phosphotransferase | CTP + Sedoheptulose7-phosphate => H+ + CDP + Sedoheptulose 1,7-bisphosphate | cytosol | 2.7.1.11 | JAAITA010000009_1_60 or JAAITA010000040_1_10 | -
CTP:D-Tagatose 6-phosphate 1-phosphotransferase | CTP + D-Tagatose 6-phosphate => H+ + CDP + D-Tagatose 1,6-biphosphate | cytosol | 2.7.1.11 | JAAITA010000009_1_60 or JAAITA010000040_1_10 | -
UTP:pyruvate 2-O-phosphotransferase | H+ + UDP + Phosphoenolpyruvate => Pyruvate + UTP | cytosol | 2.7.1.40 | JAAITA010000001_1_234 | -
UTP:Sedoheptulose 7-phosphate 1-phosphotransferase | UTP + Sedoheptulose7-phosphate => H+ + UDP + Sedoheptulose 1,7-bisphosphate | cytosol | 2.7.1.11 | JAAITA010000009_1_60 or JAAITA010000040_1_10 | -
UTP:D-Tagatose 6-phosphate 1-phosphotransferase | UTP + D-Tagatose 6-phosphate => H+ + UDP + D-Tagatose 1,6-biphosphate | cytosol | 2.7.1.11 | JAAITA010000009_1_60 or JAAITA010000040_1_10 | -
dATP:pyruvate 2-O-phosphotransferase | H+ + Phosphoenolpyruvate + dADP => Pyruvate + dATP | cytosol | 2.7.1.40 | JAAITA010000001_1_234 | -
dGTP:pyruvate 2-O-phosphotransferase | H+ + Phosphoenolpyruvate + dGDP => Pyruvate + dGTP | cytosol | 2.7.1.40 | JAAITA010000001_1_234 | -
NTP:pyruvate O2-phosphotransferase | H+ + Phosphoenolpyruvate + NDP => Pyruvate + NTP | cytosol | 2.7.1.40 | JAAITA010000001_1_234 | -
ATP:Sedoheptulose 7-phosphate 1-phosphotransferase | ATP + Sedoheptulose7-phosphate => H+ + ADP + Sedoheptulose 1,7-bisphosphate | cytosol | 2.7.1.11 | JAAITA010000009_1_60 or JAAITA010000040_1_10 | -
ATP:D-tagatose-6-phosphate 1-phosphotransferase | ATP + D-Tagatose 6-phosphate => H+ + ADP + D-Tagatose 1,6-biphosphate | cytosol | 2.7.1.11 | JAAITA010000009_1_60 or JAAITA010000040_1_10 | -
3-Phospho-D-erythronate hydro-lyase | 3-Phospho-D-erythronate <=> H2O + Phosphoenol-4-deoxy-3-tetrulosonate | cytosol | 4.2.1.11 | JAAITA010000001_1_357 | -

Subsystem: glycolysis II (from fructose 6-phosphate)